1732.0 (lanl/friendlyNets): Starch and sucrose metabolism
Organism: Eubacterium oxidoreducens
6 reactions and 6 genes.
The model file names no subsystems; reactions are grouped by the subsystem or pathway that their identifiers have in BiGG, VMH, KEGG or MetaCyc, so a group may be only a fragment of its pathway.

1. ATP:alpha-D-glucose-1-phosphate adenylyltransferase, EC 2.7.7.27
   ATP + Glucose-1-phosphate => ADPglucose + PPi  (cytosol)
   Genes: SDB24785.1 or SDB24807.1 or SDB24793.1

2. Maltose:phosphate 1-beta-D-glucosyltransferase, EC 2.4.1.8
   Phosphate + Maltose <=> beta-D-Glucose 1-phosphate + D-Glucose  (cytosol)
   Genes: SDB07466.1

3. Amylomaltase (maltotetraose), EC 2.4.1.25, 2.4.1.8, 3.2.1.20
   Maltose + Maltotetraose <=> D-Glucose + Maltopentaose  (cytosol)
   Genes: SDB32856.1

4. Amylomaltase (maltopentaose), EC 2.4.1.25, 2.4.1.8, 3.2.1.20
   Maltose + Maltopentaose <=> Maltohexaose + D-Glucose  (cytosol)
   Genes: SDB32856.1

5. Amylomaltase (maltotriose), EC 2.4.1.25, 2.4.1.8, 3.2.1.20
   Amylotriose + Maltose <=> D-Glucose + Maltotetraose  (cytosol)
   Genes: SDB32856.1

6. CTP:alpha-D-glucose-1-phosphate cytidylyltransferase, EC 2.7.7.33
   CTP + Glucose-1-phosphate => PPi + CDP-glucose  (cytosol)
   Genes: SDB15476.1